iWV1213_M (Fxe/biomodels): genome-scale metabolic model of an organism or community that the file does not name
File iWV1213_M.xml in the GitHub repository Fxe/biomodels.

The model has 1288 reactions, 1401 metabolites and 1212 genes. Metabolites by compartment: cytoplasm 694, mitochondrion 346, periplasm 169, extracellular 125, peroxisome 67.
The model file names no subsystems; reactions are grouped by the subsystem or pathway that their identifiers have in BiGG, VMH, KEGG or MetaCyc, so a group may be only a fragment of its pathway.

Subsystems (reactions, genes):
- Reactions with no subsystem: 1095, 1133
- Transport: 153, 83
- Exchange and demand reactions: 40, 0

Biomass reaction biomass: 0.227994 L-alanine + 0.149914 L-arginine + 0.143667 L-asparagine + 0.181146 L-aspartate + 88.3028 ATP + chitosan + 0.00258 chitin + 0.0118328 CTP + 0.0437248 L-cysteine + 0.01955 diglycerides + 0.00347904 dATP + 0.00226944 dCTP + 0.00228096 dGTP + 0.00349056 dTTP + 0.11785 sterol ester + 0.05227 free fatty acid + 0.29678 GDP-L-fucose + 0.143667 L-glutamine + 0.184269 L-glutamate + 0.0018 glycogenin + 0.162406 glycine + 0.0112716 GTP + 0.0812032 L-histidine + 0.181146 L-isoleucine + 0.284211 L-leucine + 0.187392 L-lysine + 0.11386 D-mannose + 0.07808 L-methionine + 0.00684 phosphatidate + 0.03188 phosphatidylcholines + 0.04264 phosphatidylethanolamines + 0.128051 L-phenylalanine + 0.00093 1-phosphatidyl-1D-myo-inositols + 0.14679 L-proline + 0.00302 phosphatidylserine + 0.24361 L-serine + 0.725 triglycerides + 0.187392 L-threonine + 0.0374784 L-tryptophan + 0.106189 L-tyrosine + 0.77927 UDP-D-glucuronate + 0.0105232 UTP + 0.227994 L-valine => 88.3028 ADP + biomass + 88.3028 phosphate